One subsystem of SGB_006 (petemeng/metagenomics-best-practices), a genome-scale metabolic model of an organism or community that the file does not name: 5 reactions and 5 genes.

- H2O + NAD => 2 H+ + AMP + Nicotinamide ribonucleotide in the cytosol. NAD+ phosphohydrolase (EC 3.6.1.23, 3.6.1.9), encoded by SGB_006__k141_2051_2 or SGB_006__k141_29852_4 or SGB_006__k141_7926_10. KEGG R00103; MetaNetX MNXR101861.
- ATP + Nicotinamide ribonucleotide <=> PPi + NAD in the cytosol. ATP:nicotinamide-nucleotide adenylyltransferase (EC 2.7.7.18), encoded by SGB_006__k141_3439_6. KEGG R00137; MetaNetX MNXR95841.
- ATP + NH3 + Deamido-NAD => PPi + 2 H+ + NAD + AMP in the cytosol. deamido-NAD+:ammonia ligase (AMP-forming) (EC 6.3.1.5), encoded by SGB_006__k141_50329_3. KEGG R00189; MetaNetX MNXR101897.
- H2O + Deamido-NAD => 2 H+ + AMP + Nicotinate ribonucleotide in the cytosol. Deamino-NAD+ nucleotidohydrolase (EC 3.6.1.23, 3.6.1.9), encoded by SGB_006__k141_2051_2 or SGB_006__k141_29852_4 or SGB_006__k141_7926_10. KEGG R03004; MetaNetX MNXR97624.
- ATP + Nicotinate ribonucleotide <=> PPi + Deamido-NAD in the cytosol. ATP:nicotinamide-nucleotide adenylyltransferase (EC 2.7.7.18), encoded by SGB_006__k141_3439_6. KEGG R03005; MetaNetX MNXR101978.

Genes: SGB_006__k141_2051_2, SGB_006__k141_29852_4, SGB_006__k141_7926_10, SGB_006__k141_3439_6, SGB_006__k141_50329_3

Subsystem: NAD salvage pathway I (PNC VI cycle)